One subsystem of EMBL GEMs Actinomyces urogenitalis DSM 15434, a genome-scale metabolic model of Actinomyces urogenitalis DSM 15434: 29 reactions and 21 genes.
The model file names no subsystems; reactions are grouped by the subsystem or pathway that their identifiers have in BiGG, VMH, KEGG or MetaCyc, so a group may be only a fragment of its pathway.

reaction | equation | compartment | EC | gene rule | PMID
Acetaldehyde reversible transport | Acetaldehyde [extracellular space] <=> Acetaldehyde [cytosol] | several | - | none (spontaneous) | -
2 oxoglutarate reversible transport via symport | 2-Oxoglutarate [extracellular space] + H+ [extracellular space] <=> 2-Oxoglutarate [cytosol] + H+ [cytosol] | several | - | WP_006548282.1 | -
L alanine reversible transport via proton symport | L-Alanine [extracellular space] + H+ [extracellular space] <=> L-Alanine [cytosol] + H+ [cytosol] | several | - | CYJ26_RS02510 [WP_006549402_1] or CYJ26_RS02505 [WP_006549403_1] or WP_034236152.1 | -
Benzoate transport (diffusion) | Benzoate [extracellular space] <=> Benzoate [cytosol] | several | - | none (spontaneous) | -
CAATPS | ATP [cytosol] + 2 Calcium [cytosol] + H2O [cytosol] => ADP [cytosol] + Phosphate [cytosol] + 2 Calcium [extracellular space] + H+ [extracellular space] | several | - | WP_006549673.1 | -
CO2 transporter via diffusion | CO2 [extracellular space] <=> CO2 [cytosol] | several | - | none (spontaneous) | -
D lactate transport via proton symport | H+ [extracellular space] + D-Lactate [extracellular space] <=> H+ [cytosol] + D-Lactate [cytosol] | several | - | WP_006548289.1 | -
Deoxyribose transport via ABC system | ATP [cytosol] + H2O [cytosol] + Deoxyribose [extracellular space] => ADP [cytosol] + H+ [cytosol] + Phosphate [cytosol] + Deoxyribose [cytosol] | several | - | - | -
Ethanolamine transport via diffusion  extracellular | Ethanolamine [extracellular space] <=> Ethanolamine [cytosol] | several | - | - | -
Glyceraldehyde facilitated diffusion | D-Glyceraldehyde [extracellular space] <=> D-Glyceraldehyde [cytosol] | several | - | WP_006548231.1 | -
Glycolate transport via proton symport, reversible | Glycolate [extracellular space] + H+ [extracellular space] <=> Glycolate [cytosol] + H+ [cytosol] | several | - | WP_006548289.1 | -
Glycerol transport via channel | Glycerol [cytosol] <=> Glycerol [extracellular space] | several | - | WP_006548231.1 | -
Glycine reversible transport via proton symport | Glycine [extracellular space] + H+ [extracellular space] <=> Glycine [cytosol] + H+ [cytosol] | several | - | CYJ26_RS02510 [WP_006549402_1] or WP_034236152.1 | -
Guanine reversible transport via proton symport | Guanine [extracellular space] + H+ [extracellular space] => Guanine [cytosol] + H+ [cytosol] | several | - | CYJ26_RS07685 [WP_006547591_1] | -
H2O transport via diffusion | H2O [extracellular space] <=> H2O [cytosol] | several | - | none (spontaneous) | -
H2St | Hydrogen sulfide [extracellular space] <=> Hydrogen sulfide [cytosol] | several | - | none (spontaneous) | -
Hypoxanthine reversible transport via proton symport | H+ [extracellular space] + Hypoxanthine [extracellular space] => H+ [cytosol] + Hypoxanthine [cytosol] | several | - | CYJ26_RS07685 [WP_006547591_1] | -
Potassium reversible transport  via proton symport | H+ [extracellular space] + Potassium [extracellular space] => H+ [cytosol] + Potassium [cytosol] | several | - | CYJ26_RS05900 [WP_006548347_1] or (CYJ26_RS05900 [WP_006548347_1] and WP_006548348.1) | -
L lactate reversible transport via proton symport | H+ [extracellular space] + L-Lactate [extracellular space] <=> H+ [cytosol] + L-Lactate [cytosol] | several | - | WP_006548289.1 | -
L lysine reversible transport via proton symport | H+ [extracellular space] + L-Lysine [extracellular space] => H+ [cytosol] + L-Lysine [cytosol] | several | - | CYJ26_RS01390 [WP_006549636_1] | -
Sodium proton antiporter  HNA is 11 | Sodium [cytosol] + H+ [extracellular space] => H+ [cytosol] + Sodium [extracellular space] | several | - | WP_006547658.1 or WP_006548804.1 or CYJ26_RS08420 [WP_006549269_1] or CYJ26_RS08415 [WP_006549270_1] or mnhG [WP_006549274_1] or CYJ26_RS08410 [WP_034236074_1] | -
Ammonia reversible transport | Ammonium [extracellular space] <=> Ammonium [cytosol] | several | - | WP_006548685.1 (can also be spontaneous) | -
NMN transport via NMN glycohydrolase | H2O [cytosol] + NMN [extracellular space] => H+ [cytosol] + Nicotinamide [cytosol] + Alpha-D-Ribose 5-phosphate [cytosol] | several | 3.2.2.14 | - | -
O2 transport  diffusion | O2 [extracellular space] <=> O2 [cytosol] | several | - | none (spontaneous) | -
Phosphate reversible transport via symport | H+ [extracellular space] + Phosphate [extracellular space] <=> H+ [cytosol] + Phosphate [cytosol] | several | - | WP_006547796.1 | -
L proline reversible transport via proton symport | H+ [extracellular space] + L-Proline [extracellular space] <=> H+ [cytosol] + L-Proline [cytosol] | several | - | putP [WP_034235388_1] or WP_081449175.1 | -
SO4t4 2 | 2 Sodium [extracellular space] + Sulfate [extracellular space] => 2 Sodium [cytosol] + Sulfate [cytosol] | several | - | - | -
Thiamine transport in via proton symport | H+ [extracellular space] + Thiamin [extracellular space] => H+ [cytosol] + Thiamin [cytosol] | several | - | - | -
Urea transport via facilitate diffusion | Urea [extracellular space] <=> Urea [cytosol] | several | - | WP_006548231.1 | -

Genes: WP_006548282.1, CYJ26_RS02510, CYJ26_RS02505, WP_034236152.1, WP_006549673.1, WP_006548289.1, WP_006548231.1, CYJ26_RS07685, CYJ26_RS05900, WP_006548348.1, CYJ26_RS01390, WP_006547658.1, WP_006548804.1, CYJ26_RS08420, CYJ26_RS08415, mnhG, CYJ26_RS08410, WP_006548685.1, WP_006547796.1, putP, WP_081449175.1

Subsystem: Transport, extracellular